Fatty acid metabolism - Methylomonas sp. UP202
KEGG pathway meup01212
Organism: Methylomonas sp. UP202 (Prokaryotes > Bacteria > other Gammaproteobacteria > Methylomonas)
Genes are placed on KEGG's reference pathway by orthology. The organism may not use every step.
Only part of this genome's gene assignments is listed here.
Class: Pathway map

Fatty acid biosynthesis, elongation (module M00083, complete in this genome)
1) Acetyl-[acyl-carrier protein] + Malonyl-[acyl-carrier protein] => Acetoacetyl-[acp]. Acetyl-[acyl-carrier protein] + Malonyl-[acyl-carrier protein] <=> Acetoacetyl-[acp] + CO2 + Acyl-carrier protein (R04355, EC 2.3.1.179, 2.3.1.41). Catalysed by 3-oxoacyl-[acyl-carrier-protein] synthase I: fabB (QC632_11260), QC632_15605; 3-oxoacyl-[acyl-carrier-protein] synthase II: QC632_15590, fabF (QC632_15655).
2) Acetoacetyl-[acp] => (3R)-3-Hydroxybutanoyl-[acyl-carrier protein]. (3R)-3-Hydroxybutanoyl-[acyl-carrier protein] + NADP+ <=> Acetoacetyl-[acp] + NADPH + H+ (R04533, EC 1.1.1.100). Catalysed by 3-oxoacyl-[acyl-carrier protein] reductase: fabG (QC632_04605), fabG (QC632_15595), QC632_16515.
3) (3R)-3-Hydroxybutanoyl-[acyl-carrier protein] => But-2-enoyl-[acyl-carrier protein]. (3R)-3-Hydroxybutanoyl-[acyl-carrier protein] <=> But-2-enoyl-[acyl-carrier protein] + H2O (R04428, EC 4.2.1.59). Catalysed by 3-hydroxyacyl-[acyl-carrier protein] dehydratase / trans-2-decenoyl-[acyl-carrier protein] isomerase: fabA (QC632_11265); 3-hydroxyacyl-[acyl-carrier-protein] dehydratase: fabZ (QC632_07440).
4) But-2-enoyl-[acyl-carrier protein] => Butyryl-[acp]. Butyryl-[acp] + NAD+ <=> But-2-enoyl-[acyl-carrier protein] + NADH + H+ (R04429, EC 1.3.1.9). Catalysed by enoyl-[acyl-carrier protein] reductase / trans-2-enoyl-CoA reductase (NAD+): QC632_19485.
5) Butyryl-[acp] + Malonyl-[acyl-carrier protein] => 3-Oxohexanoyl-[acp]. Butyryl-[acp] + Malonyl-[acyl-carrier protein] <=> 3-Oxohexanoyl-[acp] + CO2 + Acyl-carrier protein (R04952, EC 2.3.1.179, 2.3.1.41). Catalysed by 3-oxoacyl-[acyl-carrier-protein] synthase I: fabB, QC632_15605; 3-oxoacyl-[acyl-carrier-protein] synthase II: QC632_15590, fabF.
6) 3-Oxohexanoyl-[acp] => (3R)-3-Hydroxyhexanoyl-[acyl-carrier protein]. (3R)-3-Hydroxyhexanoyl-[acyl-carrier protein] + NADP+ <=> 3-Oxohexanoyl-[acp] + NADPH + H+ (R04953, EC 1.1.1.100). Catalysed by 3-oxoacyl-[acyl-carrier protein] reductase: fabG, QC632_16515.
7) (3R)-3-Hydroxyhexanoyl-[acyl-carrier protein] => trans-Hex-2-enoyl-[acp]. (3R)-3-Hydroxyhexanoyl-[acyl-carrier protein] <=> trans-Hex-2-enoyl-[acp] + H2O (R04954, EC 4.2.1.59). Catalysed by 3-hydroxyacyl-[acyl-carrier protein] dehydratase / trans-2-decenoyl-[acyl-carrier protein] isomerase: fabA; 3-hydroxyacyl-[acyl-carrier-protein] dehydratase: fabZ.
8) trans-Hex-2-enoyl-[acp] => Hexanoyl-[acp]. Hexanoyl-[acp] + NAD+ <=> trans-Hex-2-enoyl-[acp] + NADH + H+ (R04955, EC 1.3.1.9). Catalysed by enoyl-[acyl-carrier protein] reductase / trans-2-enoyl-CoA reductase (NAD+): QC632_19485.
9) Hexanoyl-[acp] + Malonyl-[acyl-carrier protein] => 3-Oxooctanoyl-[acp]. Hexanoyl-[acp] + Malonyl-[acyl-carrier protein] <=> 3-Oxooctanoyl-[acp] + CO2 + Acyl-carrier protein (R04957, EC 2.3.1.179, 2.3.1.41). Catalysed by 3-oxoacyl-[acyl-carrier-protein] synthase I: fabB, QC632_15605; 3-oxoacyl-[acyl-carrier-protein] synthase II: QC632_15590, fabF.
10) 3-Oxooctanoyl-[acp] => (3R)-3-Hydroxyoctanoyl-[acyl-carrier protein]. (3R)-3-Hydroxyoctanoyl-[acyl-carrier protein] + NADP+ <=> 3-Oxooctanoyl-[acp] + NADPH + H+ (R04536, EC 1.1.1.100). Catalysed by 3-oxoacyl-[acyl-carrier protein] reductase: fabG, QC632_16515.
11) (3R)-3-Hydroxyoctanoyl-[acyl-carrier protein] => trans-Oct-2-enoyl-[acp]. (3R)-3-Hydroxyoctanoyl-[acyl-carrier protein] <=> trans-Oct-2-enoyl-[acp] + H2O (R04537, EC 4.2.1.59). Catalysed by 3-hydroxyacyl-[acyl-carrier protein] dehydratase / trans-2-decenoyl-[acyl-carrier protein] isomerase: fabA; 3-hydroxyacyl-[acyl-carrier-protein] dehydratase: fabZ.
12) trans-Oct-2-enoyl-[acp] => Octanoyl-[acp]. Octanoyl-[acp] + NAD+ <=> trans-Oct-2-enoyl-[acp] + NADH + H+ (R04958, EC 1.3.1.9). Catalysed by enoyl-[acyl-carrier protein] reductase / trans-2-enoyl-CoA reductase (NAD+): QC632_19485.
13) Octanoyl-[acp] + Malonyl-[acyl-carrier protein] => 3-Oxodecanoyl-[acp]. Octanoyl-[acp] + Malonyl-[acyl-carrier protein] <=> 3-Oxodecanoyl-[acp] + CO2 + Acyl-carrier protein (R04960, EC 2.3.1.179, 2.3.1.41). Catalysed by 3-oxoacyl-[acyl-carrier-protein] synthase I: fabB, QC632_15605; 3-oxoacyl-[acyl-carrier-protein] synthase II: QC632_15590, fabF.
14) 3-Oxodecanoyl-[acp] => (3R)-3-Hydroxydecanoyl-[acyl-carrier protein]. (3R)-3-Hydroxydecanoyl-[acyl-carrier protein] + NADP+ <=> 3-Oxodecanoyl-[acp] + NADPH (R04534, EC 1.1.1.100). Catalysed by 3-oxoacyl-[acyl-carrier protein] reductase: fabG, QC632_16515.
15) (3R)-3-Hydroxydecanoyl-[acyl-carrier protein] => trans-Dec-2-enoyl-[acp]. (3R)-3-Hydroxydecanoyl-[acyl-carrier protein] <=> trans-Dec-2-enoyl-[acp] + H2O (R04535, EC 4.2.1.59). Catalysed by 3-hydroxyacyl-[acyl-carrier protein] dehydratase / trans-2-decenoyl-[acyl-carrier protein] isomerase: fabA; 3-hydroxyacyl-[acyl-carrier-protein] dehydratase: fabZ.
16) trans-Dec-2-enoyl-[acp] => Decanoyl-[acp]. Decanoyl-[acp] + NAD+ <=> trans-Dec-2-enoyl-[acp] + NADH + H+ (R04961, EC 1.3.1.9). Catalysed by enoyl-[acyl-carrier protein] reductase / trans-2-enoyl-CoA reductase (NAD+): QC632_19485.
17) Decanoyl-[acp] + Malonyl-[acyl-carrier protein] => 3-Oxododecanoyl-[acp]. Decanoyl-[acp] + Malonyl-[acyl-carrier protein] <=> 3-Oxododecanoyl-[acp] + CO2 + Acyl-carrier protein (R04963, EC 2.3.1.179, 2.3.1.41). Catalysed by 3-oxoacyl-[acyl-carrier-protein] synthase I: fabB, QC632_15605; 3-oxoacyl-[acyl-carrier-protein] synthase II: QC632_15590, fabF.
18) 3-Oxododecanoyl-[acp] => (3R)-3-Hydroxydodecanoyl-[acyl-carrier protein]. (3R)-3-Hydroxydodecanoyl-[acyl-carrier protein] + NADP+ <=> 3-Oxododecanoyl-[acp] + NADPH + H+ (R04964, EC 1.1.1.100). Catalysed by 3-oxoacyl-[acyl-carrier protein] reductase: fabG, QC632_16515.
19) (3R)-3-Hydroxydodecanoyl-[acyl-carrier protein] => trans-Dodec-2-enoyl-[acp]. (3R)-3-Hydroxydodecanoyl-[acyl-carrier protein] <=> trans-Dodec-2-enoyl-[acp] + H2O (R04965, EC 4.2.1.59). Catalysed by 3-hydroxyacyl-[acyl-carrier protein] dehydratase / trans-2-decenoyl-[acyl-carrier protein] isomerase: fabA; 3-hydroxyacyl-[acyl-carrier-protein] dehydratase: fabZ.
20) trans-Dodec-2-enoyl-[acp] => Dodecanoyl-[acyl-carrier protein]. Dodecanoyl-[acyl-carrier protein] + NAD+ <=> trans-Dodec-2-enoyl-[acp] + NADH + H+ (R04724, EC 1.3.1.9). Catalysed by enoyl-[acyl-carrier protein] reductase / trans-2-enoyl-CoA reductase (NAD+): QC632_19485.
21) Dodecanoyl-[acyl-carrier protein] + Malonyl-[acyl-carrier protein] => 3-Oxotetradecanoyl-[acp]. Dodecanoyl-[acyl-carrier protein] + Malonyl-[acyl-carrier protein] <=> 3-Oxotetradecanoyl-[acp] + CO2 + Acyl-carrier protein (R04726, EC 2.3.1.179, 2.3.1.41). Catalysed by 3-oxoacyl-[acyl-carrier-protein] synthase I: fabB, QC632_15605; 3-oxoacyl-[acyl-carrier-protein] synthase II: QC632_15590, fabF.
22) 3-Oxotetradecanoyl-[acp] => (3R)-3-Hydroxytetradecanoyl-[acyl-carrier protein]. (3R)-3-Hydroxytetradecanoyl-[acyl-carrier protein] + NADP+ <=> 3-Oxotetradecanoyl-[acp] + NADPH + H+ (R04566, EC 1.1.1.100). Catalysed by 3-oxoacyl-[acyl-carrier protein] reductase: fabG, QC632_16515.
23) (3R)-3-Hydroxytetradecanoyl-[acyl-carrier protein] => trans-Tetradec-2-enoyl-[acp]. (3R)-3-Hydroxytetradecanoyl-[acyl-carrier protein] <=> trans-Tetradec-2-enoyl-[acp] + H2O (R04568, EC 4.2.1.59). Catalysed by 3-hydroxyacyl-[acyl-carrier protein] dehydratase / trans-2-decenoyl-[acyl-carrier protein] isomerase: fabA; 3-hydroxyacyl-[acyl-carrier-protein] dehydratase: fabZ.
24) trans-Tetradec-2-enoyl-[acp] => Tetradecanoyl-[acp]. Tetradecanoyl-[acp] + NAD+ <=> trans-Tetradec-2-enoyl-[acp] + NADH + H+ (R04966, EC 1.3.1.9). Catalysed by enoyl-[acyl-carrier protein] reductase / trans-2-enoyl-CoA reductase (NAD+): QC632_19485.
25) Tetradecanoyl-[acp] + Malonyl-[acyl-carrier protein] => 3-Oxohexadecanoyl-[acp]. Tetradecanoyl-[acp] + Malonyl-[acyl-carrier protein] <=> 3-Oxohexadecanoyl-[acp] + CO2 + Acyl-carrier protein (R04968, EC 2.3.1.179, 2.3.1.41). Catalysed by 3-oxoacyl-[acyl-carrier-protein] synthase I: fabB, QC632_15605; 3-oxoacyl-[acyl-carrier-protein] synthase II: QC632_15590, fabF.
26) 3-Oxohexadecanoyl-[acp] => (3R)-3-Hydroxypalmitoyl-[acyl-carrier protein]. (3R)-3-Hydroxypalmitoyl-[acyl-carrier protein] + NADP+ <=> 3-Oxohexadecanoyl-[acp] + NADPH + H+ (R04543, EC 1.1.1.100). Catalysed by 3-oxoacyl-[acyl-carrier protein] reductase: fabG, QC632_16515.
27) (3R)-3-Hydroxypalmitoyl-[acyl-carrier protein] => trans-Hexadec-2-enoyl-[acp]. (3R)-3-Hydroxypalmitoyl-[acyl-carrier protein] <=> trans-Hexadec-2-enoyl-[acp] + H2O (R04544, EC 4.2.1.59). Catalysed by 3-hydroxyacyl-[acyl-carrier protein] dehydratase / trans-2-decenoyl-[acyl-carrier protein] isomerase: fabA; 3-hydroxyacyl-[acyl-carrier-protein] dehydratase: fabZ.
28) trans-Hexadec-2-enoyl-[acp] => Hexadecanoyl-[acp]. Hexadecanoyl-[acp] + NAD+ <=> trans-Hexadec-2-enoyl-[acp] + NADH + H+ (R04969, EC 1.3.1.9). Catalysed by enoyl-[acyl-carrier protein] reductase / trans-2-enoyl-CoA reductase (NAD+): QC632_19485.

Fatty acid biosynthesis, initiation (module M00082, complete in this genome)
1) Acetyl-CoA => Malonyl-CoA. ATP + Acetyl-CoA + HCO3- <=> ADP + Orthophosphate + Malonyl-CoA (R00742, EC 6.4.1.2). Catalysed by acetyl-CoA carboxylase, biotin carboxylase subunit: accC (QC632_17790); acetyl-CoA carboxylase carboxyl transferase subunit alpha: accA (QC632_04935); acetyl-CoA carboxylase carboxyl transferase subunit beta: accD (QC632_06490); acetyl-CoA carboxylase biotin carboxyl carrier protein: accB (QC632_17795).
2) Malonyl-CoA => Malonyl-[acyl-carrier protein]. Malonyl-CoA + Acyl-carrier protein <=> CoA + Malonyl-[acyl-carrier protein] (R01626, EC 2.3.1.39). Catalysed by [acyl-carrier-protein] S-malonyltransferase: fabD (QC632_04610).
3) From the substrate of step 1: Acetyl-CoA => Acetyl-[acyl-carrier protein]. Reaction R01624.
4) Acetyl-[acyl-carrier protein] + Malonyl-[acyl-carrier protein] => Acetoacetyl-[acp]. Reaction R04355 (fabB, QC632_15605, QC632_15590, fabF), as in step 1 of module M00083.
  Alternative to steps 3-4: Acetyl-CoA + Malonyl-[acyl-carrier protein] => Acetoacetyl-[acp]. Acetyl-CoA + Malonyl-[acyl-carrier protein] <=> Acetoacetyl-[acp] + CoA + CO2 (R10707, EC 2.3.1.180). Catalysed by 3-oxoacyl-[acyl-carrier-protein] synthase III: QC632_04615.

Further reactions
  Hexadecanoic acid => Palmitoyl-CoA. ATP + Hexadecanoic acid + CoA <=> AMP + Palmitoyl-CoA + Diphosphate (R01280, EC 6.2.1.3). Catalysed by long-chain-fatty-acid---CoA ligase: QC632_05285.
  Hexadecanoyl-[acp] => 3-Oxostearoyl-[acp]. Hexadecanoyl-[acp] + Malonyl-[acyl-carrier protein] <=> 3-Oxostearoyl-[acp] + Acyl-carrier protein + CO2 (R07762, EC 2.3.1.179, 2.3.1.41). Catalysed by 3-oxoacyl-[acyl-carrier-protein] synthase I: fabB, QC632_15605; 3-oxoacyl-[acyl-carrier-protein] synthase II: QC632_15590, fabF.
  3-Oxostearoyl-[acp] => (3R)-3-Hydroxyoctadecanoyl-[acyl-carrier protein]. 3-Oxostearoyl-[acp] + NADPH + H+ <=> (3R)-3-Hydroxyoctadecanoyl-[acyl-carrier protein] + NADP+ (R07763, EC 1.1.1.100). Catalysed by 3-oxoacyl-[acyl-carrier protein] reductase: fabG, QC632_16515.
  (3R)-3-Hydroxyoctadecanoyl-[acyl-carrier protein] => (2E)-Octadecenoyl-[acp]. (3R)-3-Hydroxyoctadecanoyl-[acyl-carrier protein] <=> (2E)-Octadecenoyl-[acp] + H2O (R07764, EC 2.3.1.-, 4.2.1.-). Catalysed by 3-hydroxyacyl-[acyl-carrier-protein] dehydratase: fabZ.

Modules complete in this genome
  beta-Oxidation, acyl-CoA synthesis (M00086)
  Fatty acid biosynthesis, initiation (M00082)
  Fatty acid biosynthesis, elongation (M00083)
